Other Amino Acid Metabolism in an organism or community that the file does not name
Subsystem of 1056 (emmaatlls/git_repository_emma), a genome-scale metabolic model of an organism or community that the file does not name. It holds 5 reactions and 8 genes.
The model file names no subsystems; reactions are grouped by the subsystem or pathway that their identifiers have in BiGG, VMH, KEGG or MetaCyc, so a group may be only a fragment of its pathway.

1. 4 acetamidobutyrate deacetylase (AABTN), EC 3.5.1.63
   4 Acetamidobutanoate + H2O => 4-Aminobutanoate + Acetate  (cytosol)

2. Amidase (AMID4), EC 3.5.1.4
   Acetamide + H2O => Acetate + Ammonium  (cytosol)
   Genes: LGNGDG_00355 or LGNGDG_00777 or LGNGDG_02004

3. Choline dehydrogenase (CHOLD), EC 1.1.1.1
   Choline + NAD+ => Betaine aldehyde + H+ + NADH  (cytosol)
   Genes: LGNGDG_00237 or LGNGDG_01717 or LGNGDG_03896

4. G glutamyltransferase (GTMLT), EC 2.3.2.2
   L-Alanine + Reduced glutathione => Cys Gly + 5 L Glutamyl L alanine  (cytosol)
   Genes: LGNGDG_00839 or LGNGDG_03059

5. NH4OH dissociation (NH4OHDs)
   H+ + Ammonium hydroxide <=> H2O + Ammonium  (cytosol)

Genes: LGNGDG_00355, LGNGDG_00777, LGNGDG_02004, LGNGDG_00237, LGNGDG_01717, LGNGDG_03896, LGNGDG_00839, LGNGDG_03059